Pseudomonas_mandelii (AuReMe/HoloInteract): TCA cycle II (plants and fungi)
Organism: Pseudomonas mandelii
5 reactions and 9 genes.

1. 2-oxoglutarate dehydrogenase complex
   2-oxoglutarate + CoA + NAD+ -> succinyl-CoA + CO2 + NADH  (cytosol)
   Genes: K3369_RS22875

2. succinate--CoA ligase subunit alpha
   succinate + CoA + ATP <-> succinyl-CoA + ADP + phosphate  (cytosol)
   Genes: (K3369_RS22860) or (K3369_RS22855)

3. 2-methylcitrate synthase
   acetyl-CoA + H2O + oxaloacetate -> citrate + CoA + H+  (cytosol)
   Genes: (K3369_RS22900) or (K3369_RS21880)

4. class II fumarate hydratase
   (S)-malate <-> fumarate + H2O  (cytosol)
   Genes: (K3369_RS05270) or (K3369_RS09270) or (K3369_RS24770)

5. succinate dehydrogenase iron-sulfur subunit
   an electron-transfer quinone + succinate <-> an electron-transfer quinol + fumarate  (cytosol)
   Genes: K3369_RS22880